A KEGG organism pathway
Organism: Roseovarius sp. THAF27 (Prokaryotes > Bacteria > Alphaproteobacteria > Roseovarius)
The steps and any description are KEGG's general ones. This genome's genes are matched to them by orthology.

[Genes]
rplA (FIU89_16565): large subunit ribosomal protein L1 [K02863]
rplJ (FIU89_16555): large subunit ribosomal protein L10 [K02864]
rplK (FIU89_16570): large subunit ribosomal protein L11 [K02867]
rplM (FIU89_09930): large subunit ribosomal protein L13 [K02871]
rplN (FIU89_16285): large subunit ribosomal protein L14 [K02874]
rplO (FIU89_16170): large subunit ribosomal protein L15 [K02876]
rplP (FIU89_16325): large subunit ribosomal protein L16 [K02878]
rplQ (FIU89_16140): large subunit ribosomal protein L17 [K02879]
rplR (FIU89_16255): large subunit ribosomal protein L18 [K02881]
rplS (FIU89_01210): large subunit ribosomal protein L19 [K02884]
rplB (FIU89_16345): large subunit ribosomal protein L2 [K02886]
rplT (FIU89_19850): large subunit ribosomal protein L20 [K02887]
rplU (FIU89_09320): large subunit ribosomal protein L21 [K02888]
rplV (FIU89_16335): large subunit ribosomal protein L22 [K02890]
rplW (FIU89_16360): large subunit ribosomal protein L23 [K02892]
rplX (FIU89_16280): large subunit ribosomal protein L24 [K02895]
rplY (FIU89_03415): large subunit ribosomal protein L25 [K02897]
rpmA (FIU89_09325): large subunit ribosomal protein L27 [K02899]
rpmB (FIU89_17795): large subunit ribosomal protein L28 [K02902]
rpmC (FIU89_16295): large subunit ribosomal protein L29 [K02904]
rplC (FIU89_16370): large subunit ribosomal protein L3 [K02906]
rpmD (FIU89_16245): large subunit ribosomal protein L30 [K02907]
rpmE (FIU89_01205): large subunit ribosomal protein L31 [K02909]
rpmF (FIU89_10545): large subunit ribosomal protein L32 [K02911]
rpmG (FIU89_06890): large subunit ribosomal protein L33 [K02913]
rpmH (FIU89_09505): large subunit ribosomal protein L34 [K02914]
rpmI (FIU89_19855): large subunit ribosomal protein L35 [K02916]
rpmJ (FIU89_19080): large subunit ribosomal protein L36 [K02919]
rplD (FIU89_16365): large subunit ribosomal protein L4 [K02926]
rplE (FIU89_16275): large subunit ribosomal protein L5 [K02931]
rplF (FIU89_16260): large subunit ribosomal protein L6 [K02933]
rplL (FIU89_16550): large subunit ribosomal protein L7/L12 [K02935]
rplI (FIU89_08005): large subunit ribosomal protein L9 [K02939]
rpsA (FIU89_03345): small subunit ribosomal protein S1 [K02945]
rpsJ (FIU89_16375): small subunit ribosomal protein S10 [K02946]
rpsK (FIU89_16150): small subunit ribosomal protein S11 [K02948]
rpsL (FIU89_16395): small subunit ribosomal protein S12 [K02950]
rpsM (FIU89_16155): small subunit ribosomal protein S13 [K02952]
rpsN (FIU89_16270): small subunit ribosomal protein S14 [K02954]
rpsO (FIU89_01305): small subunit ribosomal protein S15 [K02956]
rpsP (FIU89_01240): small subunit ribosomal protein S16 [K02959]
rpsQ (FIU89_16290): small subunit ribosomal protein S17 [K02961]
rpsR (FIU89_08010): small subunit ribosomal protein S18 [K02963]
rpsS (FIU89_16340): small subunit ribosomal protein S19 [K02965]
rpsB (FIU89_10135): small subunit ribosomal protein S2 [K02967]
rpsT (FIU89_20900): small subunit ribosomal protein S20 [K02968]
rpsU (FIU89_01930): small subunit ribosomal protein S21 [K02970]
rpsC (FIU89_16330): small subunit ribosomal protein S3 [K02982]
rpsD (FIU89_02835): small subunit ribosomal protein S4 [K02986]
rpsE (FIU89_16250): small subunit ribosomal protein S5 [K02988]
rpsF (FIU89_08015): small subunit ribosomal protein S6 [K02990]
rpsG (FIU89_16390): small subunit ribosomal protein S7 [K02992]
rpsH (FIU89_16265): small subunit ribosomal protein S8 [K02994]
rpsI (FIU89_09935): small subunit ribosomal protein S9 [K02996]

The pathway described above: Ribosome - Roseovarius sp. THAF27
KEGG pathway roh03010
Class: Genetic Information Processing > Translation
